One subsystem of iCre1355_auto (FarukEfe/McMasterU-iGEM-2025-Modelling), a genome-scale metabolic model of Chlamydomonas reinhardtii: 28 reactions and 21 genes.

1. lycopene cyclase (beta-carotene producing), EC 5.5.1.19
   gamma-Carotene ⇌ beta-Carotene  (thylakoid Lumen)
   Genes: Cre08.g358538.t1.1

2. beta-carotene hydroxylase
   beta-Carotene + O2 + NADPH + H+ ⇌ beta-Cryptoxanthin + H2O + NADP+  (thylakoid Lumen)
   Genes: Cre17.g731700.t1.1 or Cre02.g112850.t1.1 or Cre04.g215050.t1.2

3. beta-Cryptoxanthin hydroxylase
   beta-Cryptoxanthin + O2 + NADPH + H+ ⇌ Zeaxanthin + H2O + NADP+  (thylakoid Lumen)
   Genes: Cre17.g731700.t1.1 or Cre02.g112850.t1.1 or Cre04.g215050.t1.2

4. antheraxanthin:ascorbate oxidoreductase, EC 1.23.5.1
   Antheraxanthin + Ascorbate ⇌ Zeaxanthin + Dehydroascorbate + H2O  (thylakoid Lumen)
   Genes: Cre09.g388060.t1.1

5. violaxanthin:ascorbate oxidoreductase, EC 1.23.5.1
   Violaxanthin + Ascorbate ⇌ Antheraxanthin + Dehydroascorbate + H2O  (thylakoid Lumen)
   Genes: Cre09.g388060.t1.1

6. antheraxanthin,NADH:oxygen oxidoreductase, EC 1.14.13.90
   Antheraxanthin + NADPH + H+ + O2 → Violaxanthin + NADP+ + H2O  (thylakoid Lumen)
   Genes: Cre02.g082550.t1.2

7. neoxanthin synthase, EC 5.3.99.9
   Violaxanthin ⇌ Neoxanthin  (thylakoid Lumen)

8. zeaxanthin,NADH:oxygen oxidoreductase, EC 1.14.13.90
   Zeaxanthin + NADPH + H+ + O2 → Antheraxanthin + NADP+ + H2O  (thylakoid Lumen)
   Genes: Cre02.g082550.t1.2

9. beta-carotene ketolase
   beta-Carotene + Reduced ferredoxin + O2 ⇌ Echinenone + Oxidized ferredoxin + H2O + 2 H+  (thylakoid Lumen)
   Genes: Cre14.g626700.t1.2 and Cre04.g215000.t1.2

10. alpha-carotene hydroxylase (zeinoxanthin forming), EC 1.14.99
   alpha-Carotene + O2 + NADPH + H+ → Zeinoxanthin + H2O + NADP+  (thylakoid Lumen)
   Genes: Cre17.g731700.t1.1 or Cre02.g112850.t1.1 or Cre04.g215050.t1.2

11. zeinoxanthin hydroxylase, EC 1.14.99.45
   Zeinoxanthin + O2 + NADPH + H+ → Lutein + H2O + NADP+  (thylakoid Lumen)
   Genes: Cre01.g027550.t1.1 or Cre16.g678437.t1.1 or Cre02.g142266.t1.1 or Cre08.g373100.t1.1

12. lutein hydroxylase
   Lutein + O2 + NADPH + H+ ⇌ Loroxanthin + H2O + NADP+  (thylakoid Lumen)

13. alpha-carotene hydroxylase (alpha-cryptoxanthin forming), EC 1.14.99
   alpha-Carotene + O2 + NADPH + H+ → alpha-Cryptoxanthin + H2O + NADP+  (thylakoid Lumen)
   Genes: Cre01.g027550.t1.1 or Cre16.g678437.t1.1 or Cre02.g142266.t1.1 or Cre08.g373100.t1.1

14. cryptoxanthin hydroxylase, EC 1.14.99.45
   alpha-Cryptoxanthin + O2 + NADPH + H+ → Lutein + H2O + NADP+  (thylakoid Lumen)

15. phytoene synthase
   2 Geranylgeranyl diphosphate → 2 Diphosphate + Phytoene + 2 H+  (chloroplast)
   Genes: Cre02.g095092.t1.1

16. phytoene desaturase (1)
   Phytoene + oxidized plastoquinone ⇌ Phytofluene + reduced plastoquinone  (chloroplast)
   Genes: Cre12.g509650.t1.2

17. phytoene desaturase (2)
   Phytofluene + oxidized plastoquinone ⇌ zeta-Carotene + reduced plastoquinone  (chloroplast)
   Genes: Cre12.g509650.t1.2

18. Neurosporene oxidoreductase
   Neurosporene + reduced plastoquinone + O2 ⇌ Lycopene + oxidized plastoquinone + 2 H2O  (chloroplast)
   Genes: Cre07.g314150.t1.2

19. lycopene cyclase (delta-carotene producing), EC 5.5.1.18
   Lycopene ⇌ delta-Carotene  (chloroplast)
   Genes: Cre06.g267600.t1.2 or Cre06.g267600.t2.1

20. lycopene cyclase (alpha-carotene producing), EC 5.5.1.19
   delta-Carotene ⇌ alpha-Carotene  (chloroplast)
   Genes: Cre08.g358538.t1.1

21. lycopene cyclase (epsilon-carotene producing), EC 5.5.1.18
   delta-Carotene ⇌ epsilon-Carotene  (chloroplast)
   Genes: Cre06.g267600.t1.2 or Cre06.g267600.t2.1

22. lycopene cyclase (gamma-carotene producing), EC 5.5.1.19
   Lycopene ⇌ gamma-Carotene  (chloroplast)
   Genes: Cre08.g358538.t1.1

23. 7,9,7',9'-tetracis-lycopene cis-trans-isomerase
   7,9,7',9'-tetracis-Lycopene ⇌ Lycopene  (chloroplast)
   Genes: Cre16.g651923.t1.2 or Cre09.g407200.t1.2 or Cre16.g651900.t1.1

24. zeta-carotene desaturase
   zeta-Carotene + reduced plastoquinone + O2 ⇌ Neurosporene + oxidized plastoquinone + 2 H2O  (chloroplast)
   Genes: Cre07.g314150.t1.2

25. 15-cis-phytoene:plastoquinone oxidoreductase
   Phytoene + oxidized plastoquinone → 15,9'-dicis-Phytofluene + reduced plastoquinone  (chloroplast)
   Genes: Cre12.g509650.t1.2

26. 15,9'-dicis-phytofluene:plastoquinone oxidoreductase
   15,9'-dicis-Phytofluene + oxidized plastoquinone → 9,15,9'-tricis-zeta-Carotene + reduced plastoquinone  (chloroplast)
   Genes: Cre12.g509650.t1.2

27. 9,15,9'-tricis-zeta-carotene cis-trans-isomerase
   9,15,9'-tricis-zeta-Carotene ⇌ 9,9'-dicis-zeta-Carotene  (chloroplast)
   Genes: Cre19.g750247.t1.1

28. 9,9'-dicis-zeta-carotene:quinone oxidoreductase
   9,9'-dicis-zeta-Carotene + 2 oxidized plastoquinone → 7,9,7',9'-tetracis-Lycopene + 2 reduced plastoquinone  (chloroplast)
   Genes: Cre07.g314150.t1.2

Subsystem: Carotenoid biosynthesis